# Peptidoglycan biosynthesis - Granulibacter bethesdensis CGDNIH4
KEGG pathway gbs00550
Organism: Granulibacter bethesdensis CGDNIH4 (Prokaryotes > Bacteria > Alphaproteobacteria > Granulibacter)
Genes are placed on KEGG's reference pathway by orthology. The organism may not use every step.
Class: Metabolism > Glycan biosynthesis and metabolism

Peptidoglycan is a macromolecule made of long aminosugar strands cross-linked by short peptides. It forms the cell wall in bacteria surrounding the cytoplasmic membrane. The glycan strands are typically comprised of repeating N-acetylglucosamine (GlcNAc) and N-acetylmuramic acid (MurNAc) disaccharides. Each MurNAc is linked to a peptide of three to five amino acid residues. Disaccharide subunits are first assembled on the cytoplasmic side of the bacterial membrane on a polyisoprenoid anchor (lipid I and II). Polymerization of disaccharide subunits by transglycosylases and cross-linking of glycan strands by transpeptidases occur on the other side of the membrane. Bacterial cell wall biosynthesis inhibitors form a major class of antibiotics.

Reactions
  UDP-N-acetyl-alpha-D-glucosamine => UDP-N-acetyl-3-(1-carboxyvinyl)-D-glucosamine. Phosphoenolpyruvate + UDP-N-acetyl-alpha-D-glucosamine <=> UDP-N-acetyl-3-(1-carboxyvinyl)-D-glucosamine + Orthophosphate (R00660, EC 2.5.1.7). Catalysed by UDP-N-acetylglucosamine 1-carboxyvinyltransferase: GbCGDNIH4_1036.
  UDP-N-acetyl-3-(1-carboxyvinyl)-D-glucosamine => UDP-N-acetylmuramate. UDP-N-acetylmuramate + NAD+ <=> UDP-N-acetyl-3-(1-carboxyvinyl)-D-glucosamine + NADH + H+ (R03191, EC 1.3.1.98). Catalysed by UDP-N-acetylmuramate dehydrogenase: GbCGDNIH4_0427.
  UDP-N-acetylmuramate => UDP-N-acetylmuramoyl-L-alanine. ATP + UDP-N-acetylmuramate + L-Alanine <=> ADP + Orthophosphate + UDP-N-acetylmuramoyl-L-alanine (R03193, EC 6.3.2.8). Catalysed by UDP-N-acetylmuramate--alanine ligase: GbCGDNIH4_0428.
  UDP-N-acetylmuramoyl-L-alanine => UDP-N-acetylmuramoyl-L-alanyl-D-glutamate. ATP + UDP-N-acetylmuramoyl-L-alanine + D-Glutamate <=> ADP + Orthophosphate + UDP-N-acetylmuramoyl-L-alanyl-D-glutamate (R02783, EC 6.3.2.9). Catalysed by UDP-N-acetylmuramoylalanine--D-glutamate ligase: GbCGDNIH4_0431.
  UDP-N-acetylmuramoyl-L-alanyl-gamma-D-glutamyl-L-lysine + D-Alanyl-D-alanine => UDPMurNAc(oyl-L-Ala-D-gamma-Glu-L-Lys-D-Ala-D-Ala). ATP + UDP-N-acetylmuramoyl-L-alanyl-gamma-D-glutamyl-L-lysine + D-Alanyl-D-alanine <=> ADP + Orthophosphate + UDPMurNAc(oyl-L-Ala-D-gamma-Glu-L-Lys-D-Ala-D-Ala) (R04573, EC 6.3.2.10). Catalysed by UDP-N-acetylmuramoyl-tripeptide--D-alanyl-D-alanine ligase: GbCGDNIH4_0433.
  UDPMurNAc(oyl-L-Ala-D-gamma-Glu-L-Lys-D-Ala-D-Ala) + di-trans,poly-cis-Undecaprenyl phosphate => MurAc(oyl-L-Ala-D-gamma-Glu-L-Lys-D-Ala-D-Ala)-diphospho-undecaprenol. UDPMurNAc(oyl-L-Ala-D-gamma-Glu-L-Lys-D-Ala-D-Ala) + di-trans,poly-cis-Undecaprenyl phosphate <=> UMP + MurAc(oyl-L-Ala-D-gamma-Glu-L-Lys-D-Ala-D-Ala)-diphospho-undecaprenol (R05629, EC 2.7.8.13). Catalysed by phospho-N-acetylmuramoyl-pentapeptide-transferase: GbCGDNIH4_0432.
  MurAc(oyl-L-Ala-D-gamma-Glu-L-Lys-D-Ala-D-Ala)-diphospho-undecaprenol => Undecaprenyl-diphospho-N-acetylmuramoyl-(N-acetylglucosamine)-L-alanyl-gamma-D-glutamyl-L-lysyl-D-alanyl-D-alanine. MurAc(oyl-L-Ala-D-gamma-Glu-L-Lys-D-Ala-D-Ala)-diphospho-undecaprenol + UDP-N-acetyl-alpha-D-glucosamine <=> Undecaprenyl-diphospho-N-acetylmuramoyl-(N-acetylglucosamine)-L-alanyl-gamma-D-glutamyl-L-lysyl-D-alanyl-D-alanine + UDP (R05662, EC 2.4.1.227). Catalysed by UDP-N-acetylglucosamine--N-acetylmuramyl-(pentapeptide) pyrophosphoryl-undecaprenol N-acetylglucosamine transferase: GbCGDNIH4_0429.
  UDP-N-acetylmuramoyl-L-alanyl-gamma-D-glutamyl-meso-2,6-diaminopimelate + D-Alanyl-D-alanine => UDP-N-acetylmuramoyl-L-alanyl-D-glutamyl-6-carboxy-L-lysyl-D-alanyl-D-alanine. ATP + UDP-N-acetylmuramoyl-L-alanyl-gamma-D-glutamyl-meso-2,6-diaminopimelate + D-Alanyl-D-alanine <=> ADP + Orthophosphate + UDP-N-acetylmuramoyl-L-alanyl-D-glutamyl-6-carboxy-L-lysyl-D-alanyl-D-alanine (R04617, EC 6.3.2.10). Catalysed by UDP-N-acetylmuramoyl-tripeptide--D-alanyl-D-alanine ligase: GbCGDNIH4_0433.
  UDP-N-acetylmuramoyl-L-alanyl-D-glutamyl-6-carboxy-L-lysyl-D-alanyl-D-alanine + di-trans,poly-cis-Undecaprenyl phosphate => Undecaprenyl-diphospho-N-acetylmuramoyl-L-alanyl-D-glutamyl-meso-2,6-diaminopimeloyl-D-alanyl-D-alanine. UDP-N-acetylmuramoyl-L-alanyl-D-glutamyl-6-carboxy-L-lysyl-D-alanyl-D-alanine + di-trans,poly-cis-Undecaprenyl phosphate <=> UMP + Undecaprenyl-diphospho-N-acetylmuramoyl-L-alanyl-D-glutamyl-meso-2,6-diaminopimeloyl-D-alanyl-D-alanine (R05630, EC 2.7.8.13). Catalysed by phospho-N-acetylmuramoyl-pentapeptide-transferase: GbCGDNIH4_0432.
  Undecaprenyl-diphospho-N-acetylmuramoyl-L-alanyl-D-glutamyl-meso-2,6-diaminopimeloyl-D-alanyl-D-alanine => Undecaprenyl-diphospho-N-acetylmuramoyl-(N-acetylglucosamine)-L-alanyl-D-glutamyl-meso-2,6-diaminopimeloyl-D-alanyl-D-alanine. Undecaprenyl-diphospho-N-acetylmuramoyl-L-alanyl-D-glutamyl-meso-2,6-diaminopimeloyl-D-alanyl-D-alanine + UDP-N-acetyl-alpha-D-glucosamine <=> Undecaprenyl-diphospho-N-acetylmuramoyl-(N-acetylglucosamine)-L-alanyl-D-glutamyl-meso-2,6-diaminopimeloyl-D-alanyl-D-alanine + UDP (R05032, EC 2.4.1.227). Catalysed by UDP-N-acetylglucosamine--N-acetylmuramyl-(pentapeptide) pyrophosphoryl-undecaprenol N-acetylglucosamine transferase: GbCGDNIH4_0429.
  UDP-N-acetyl-3-(1-carboxyvinyl)-D-glucosamine => UDP-N-acetylmuramate. UDP-N-acetylmuramate + NADP+ <=> UDP-N-acetyl-3-(1-carboxyvinyl)-D-glucosamine + NADPH + H+ (R03192, EC 1.3.1.98). Catalysed by UDP-N-acetylmuramate dehydrogenase: GbCGDNIH4_0427.
  D-Alanine <=> D-Alanyl-D-alanine. ATP + 2 D-Alanine <=> ADP + Orthophosphate + D-Alanyl-D-alanine (R01150, EC 6.3.2.4). Catalysed by D-alanine-D-alanine ligase: GbCGDNIH4_0426.
  trans,trans-Farnesyl diphosphate => di-trans,poly-cis-Undecaprenyl diphosphate. trans,trans-Farnesyl diphosphate + 8 Isopentenyl diphosphate <=> di-trans,poly-cis-Undecaprenyl diphosphate + 8 Diphosphate (R06447, EC 2.5.1.31). Catalysed by undecaprenyl diphosphate synthase: GbCGDNIH4_0936.
  di-trans,poly-cis-Undecaprenyl diphosphate => di-trans,poly-cis-Undecaprenyl phosphate. di-trans,poly-cis-Undecaprenyl diphosphate + H2O <=> di-trans,poly-cis-Undecaprenyl phosphate + Orthophosphate (R05627, EC 3.6.1.27). Catalysed by undecaprenyl-diphosphatase: GbCGDNIH4_0871.

Other genes on the map
  GbCGDNIH4_0281: Multimodular transpeptidase-transglycosylase PBP 1A [K05366; EC 2.4.99.28, 3.4.16.4]
  GbCGDNIH4_0369: Multimodular transpeptidase-transglycosylase PBP 1A [K05366; EC 2.4.99.28, 3.4.16.4]
  GbCGDNIH4_2355: Multimodular transpeptidase-transglycosylase [K05367; EC 2.4.99.28]
  GbCGDNIH4_0430: Cell division protein ftsW [K03588; EC 2.4.99.28]
  GbCGDNIH4_1466: Rod shape-determining protein rodA [K05837; EC 2.4.99.28]
  GbCGDNIH4_1467: Cell elongation specific D,D-transpeptidase [K05515; EC 3.4.16.4]
  GbCGDNIH4_5016: Penicillin-binding protein [K03587; EC 3.4.16.4]
  GbCGDNIH4_1072: D-alanyl-D-alanine serine-type carboxypeptidase [K07258; EC 3.4.16.4]
  GbCGDNIH4_1651: D-alanyl-D-alanine serine-type carboxypeptidase [K07258; EC 3.4.16.4]

Compounds on the reference map, across all species
UDP-N-acetyl-alpha-D-glucosamine; D-Alanine; trans,trans-Farnesyl diphosphate; UDP-N-acetylmuramoyl-L-alanyl-D-glutamate; D-Alanyl-D-alanine; UDP-N-acetylmuramate; UDP-N-acetylmuramoyl-L-alanine; di-trans,poly-cis-Undecaprenyl diphosphate; UDP-N-acetyl-3-(1-carboxyvinyl)-D-glucosamine; UDPMurNAc(oyl-L-Ala-D-gamma-Glu-L-Lys-D-Ala-D-Ala); MurAc(oyl-L-Ala-D-gamma-Glu-L-Lys-D-Ala-D-Ala)-diphospho-undecaprenol; UDP-N-acetylmuramoyl-L-alanyl-gamma-D-glutamyl-meso-2,6-diaminopimelate; UDP-N-acetylmuramoyl-L-alanyl-D-glutamyl-6-carboxy-L-lysyl-D-alanyl-D-alanine; UDP-N-acetylmuramoyl-L-alanyl-gamma-D-glutamyl-L-lysine; Undecaprenyl-diphospho-N-acetylmuramoyl-(N-acetylglucosamine)-L-alanyl-gamma-D-glutamyl-L-lysyl-D-alanyl-D-alanine; Undecaprenyl-diphospho-N-acetylmuramoyl-(N-acetylglucosamine)-L-alanyl-D-isoglutaminyl-L-lysyl-D-alanyl-D-alanine; Undecaprenyl-diphospho-N-acetylmuramoyl-(N-acetylglucosamine)-L-alanyl-D-isoglutaminyl-L-lysyl-(glycyl)5-D-alanyl-D-alanine; Crosslinked peptidoglycan; Undecaprenyl-diphospho-N-acetylmuramoyl-L-alanyl-D-glutamyl-meso-2,6-diaminopimeloyl-D-alanyl-D-alanine; Undecaprenyl-diphospho-N-acetylmuramoyl-(N-acetylglucosamine)-L-alanyl-D-glutamyl-meso-2,6-diaminopimeloyl-D-alanyl-D-alanine; Undecaprenyl-diphospho-N-acetylmuramoyl-(N-acetylglucosamine)-L-alanyl-D-isoglutaminyl-L-lysyl-(glycyl)-D-alanyl-D-alanine; Undecaprenyl-diphospho-N-acetylmuramoyl-(N-acetylglucosamine)-L-alanyl-D-isoglutaminyl-L-lysyl-(glycyl)3-D-alanyl-D-alanine; Undecaprenyl-diphospho-N-acetylmuramoyl-(N-acetylglucosamine)-L-alanyl-gamma-D-glutamyl-L-lysyl-(L-alanyl-L-alanyl)-D-alanyl-D-alanine; Undecaprenyl-diphospho-N-acetylmuramoyl-(N-acetylglucosamine)-L-alanyl-gamma-D-glutamyl-L-lysyl-(L-alanyl)-D-alanyl-D-alanine; di-trans,poly-cis-Undecaprenyl phosphate; di-trans,poly-cis-Undecaprenol; UDP-N-acetyl-alpha-D-muramoyl-L-alanyl-L-glutamate

Related pathways
  D-Amino acid metabolism; Amino sugar and nucleotide sugar metabolism; Terpenoid backbone biosynthesis
